superpathway of chorismate metabolism in an organism or community that the file does not name
Subsystem of bin17.fa_assembly.RAST.mdl (vicru93/Community-scale-metabolic-modelling-in-AD), a genome-scale metabolic model of an organism or community that the file does not name. It holds 5 reactions and 5 genes.
The model file names no subsystems; reactions are grouped by the subsystem or pathway that their identifiers have in BiGG, VMH, KEGG or MetaCyc, so a group may be only a fragment of its pathway.

- 1-4-Dihydroxy-2-naphthoate + Farnesylfarnesylgeraniol -> CO2 + PPi + 2-Demethylmenaquinol 8 in the cytosol. 1,4-dihydroxy-2-naphthoate octaprenyltransferase (EC 2.5.1.74), encoded by bin17.fa_assembly.RAST.CDS.2049_mRNA and bin17.fa_assembly.RAST.CDS.2049.
- S-Adenosyl-L-methionine + 2-Demethylmenaquinol 8 <-> S-Adenosyl-homocysteine + H+ + Menaquinol 8 in the cytosol. S-adenosylmethione:2-demthylmenaquinole methyltransferase (menaquinone 8) (EC 2.1.1.163), encoded by bin17.fa_assembly.RAST.CDS.763_mRNA and bin17.fa_assembly.RAST.CDS.763.
- H2O + GTP -> Formate + H+ + 7,8-Dihydroneopterin 3'-triphosphate in the cytosol. GTP 7,8-8,9-dihydrolase (EC 3.5.4.16), encoded by bin17.fa_assembly.RAST.CDS.892.
- 2-Octaprenyl-3-methyl-5-hydroxy-6-methoxy-1,4-benzoquinol + S-Adenosyl-L-methionine -> S-Adenosyl-homocysteine + H+ + Ubiquinol-8 in the cytosol. 5-demethylubiquinone-8 methyltransferase (EC 2.1.1.64), no gene assigned.
- S-Adenosyl-L-methionine + 2-Octaprenyl-6-methoxy-1,4-benzoquinol -> S-Adenosyl-homocysteine + H+ + 2-Octaprenyl3-methyl-6-methoxy- 1,4-benzoquinol in the cytosol. 2-Octaprenyl-6-methoxy-benzoquinol methylase (EC 2.1.1.201), no gene assigned.